Energy Production and Conversion in an organism or community that the file does not name
Subsystem of SRR9206344.asm1 (Gibbons-Lab/2021_microbiome_course_data), a genome-scale metabolic model of an organism or community that the file does not name. It holds 4 reactions and 3 genes.
The model file names no subsystems; reactions are grouped by the subsystem or pathway that their identifiers have in BiGG, VMH, KEGG or MetaCyc, so a group may be only a fragment of its pathway.

reaction | equation | compartment | EC | gene rule | PMID
ACS_1: Acetyl-CoA synthetase | Acetate + ATP + CoA => Acetyl-CoA + AMP + Diphosphate | cytosol | - | k141_1_140 | -
PFK_4: Phosphofructokinase (s7p) | ATP + Sedoheptulose 7-phosphate => ADP + Sedoheptulose 1,7-bisphosphate + H+ | cytosol | - | k141_1_85 | -
RBK_Dr_1: D-ribulokinase (reversible) | ATP + D-Ribulose => ADP + D-Ribulose 5-phosphate + H+ | cytosol | - | - | -
SUCD2: Succinate dehydrogenase dehydrogenase (menaquinone 8 as acceptor) | FAD + 2 H+ + Menaquinone 7 + Succinate => FADH2 + Fumarate + Menaquinol 7 | cytosol | - | k141_1_72 | -